One subsystem of blankName (saracardoso/Metabolic_Models), a genome-scale metabolic model of Homo sapiens: 4034 reactions and 586 genes (part 8 of 21).

1211. MAR09603
   betaine [extracellular] + 2 chloride [extracellular] + 3 Na+ [extracellular] -> betaine [cytosol] + 2 chloride [cytosol] + 3 Na+ [cytosol]
   Genes: SLC6A12 Closed in the default model.

1212. MAR09604
   4-aminobutyrate [extracellular] + 2 chloride [extracellular] + 3 Na+ [extracellular] -> 4-aminobutyrate [cytosol] + 2 chloride [cytosol] + 3 Na+ [cytosol]
   Genes: SLC6A12 Closed in the default model.

1213. MAR07738
   3 4-aminobutyrate [cytosol] + ATP [cytosol] + H2O [cytosol] -> 3 4-aminobutyrate [extracellular] + ADP [cytosol] + H+ [cytosol] + Pi [cytosol]
   Genes: SLC32A1

1214. MAR04691
   4-aminobutyrate [extracellular] + 2 Na+ [extracellular] -> 4-aminobutyrate [cytosol] + 2 Na+ [cytosol]
   Genes: SLC6A13 or SLC6A12 or SLC6A11 or SLC6A1 Closed in the default model.

1215. MAR04692
   4-aminobutyrate [cytosol] -> 4-aminobutyrate [mitochondria] Closed in the default model.

1216. GABA Secretion via Secretory Vesicle (ATP Driven)
   4-aminobutyrate [cytosol] + ATP [cytosol] + H2O [cytosol] -> 4-aminobutyrate [extracellular] + ADP [cytosol] + H+ [cytosol] + Pi [cytosol]
   Genes: SLC32A1
   Evidence: PMID 12750892, 15383652 Closed in the default model.

1217. MAR08354
   4-aminobutyrate [extracellular] + H+ [extracellular] -> 4-aminobutyrate [cytosol] + H+ [cytosol]
   Genes: SLC36A1 Closed in the default model.

1218. MAR09613
   4-aminobutyrate [extracellular] + chloride [extracellular] + 2 Na+ [extracellular] -> 4-aminobutyrate [cytosol] + chloride [cytosol] + 2 Na+ [cytosol]
   Genes: SLC6A13 or SLC6A11 or SLC6A1 Closed in the default model.

1219. GABA Transport by Bgt
   4-aminobutyrate [extracellular] + chloride [extracellular] + Na+ [extracellular] -> 4-aminobutyrate [cytosol] + chloride [cytosol] + Na+ [cytosol]
   Genes: SLC6A12 Closed in the default model.

1220. MAR09620
   chloride [extracellular] + choline [extracellular] + Na+ [extracellular] -> chloride [cytosol] + choline [cytosol] + Na+ [cytosol]
   Genes: SLC5A7 Closed in the default model.

1221. MAR04954
   choline [cytosol] <-> choline [extracellular]
   Genes: SLC44A1 or SLC22A2 or SLC44A2 or SLC44A5 or SLC44A3 or SLC22A1 or SLC22A5 or SLC44A4
   Evidence: PMID 16636297, 18632827, 8707261

1222. MAR07734
   choline [extracellular] + Na+ [extracellular] -> choline [cytosol] + Na+ [cytosol]
   Genes: SLC5A7 Closed in the default model.

1223. MAR08657
   choline [cytosol] -> choline [mitochondria] Closed in the default model.

1224. MAR08361
   choline [cytosol] -> choline [nucleus] Closed in the default model.

1225. MAR08524
   choline [cytosol] -> choline [Golgi apparatus] Closed in the default model.

1226. MAR08526
   choline [cytosol] -> choline [endoplasmic reticulum] Closed in the default model.

1227. Chloride Transport via Hydroxide Antiport (2:1), EC 2.7.3.2
   2 chloride [extracellular] + H2O [cytosol] -> 2 chloride [cytosol] + H2O [extracellular]
   Genes: SLC26A6
   Evidence: PMID 12759755

1228. Neurotransmitter:Sodium Symporter (Nss) Tcdb:2.A.22.3.3, EC 2.3.1.86
   chloride [extracellular] + Na+ [extracellular] + taurine [extracellular] -> chloride [cytosol] + Na+ [cytosol] + taurine [cytosol]
   Genes: SLC6A6
   Evidence: PMID 12719981

1229. MAR04986
   taurine [cytosol] <-> taurine [peroxisome]
   Genes: SLC6A6

1230. MAR05452
   Na+ [cytosol] + taurine [cytosol] <-> Na+ [peroxisome] + taurine [peroxisome]
   Genes: SLC6A6

1231. Secretion of Taurine
   taurine [cytosol] -> taurine [extracellular]
   Evidence: PMID 14992263

1232. MAR05451
   2 Na+ [extracellular] + taurine [extracellular] -> 2 Na+ [cytosol] + taurine [cytosol]
   Genes: SLC6A6

1233. Transport of Taurine by Pat1
   H+ [extracellular] + taurine [extracellular] -> H+ [cytosol] + taurine [cytosol]
   Genes: SLC36A1
   Evidence: PMID 19074966, 18195088, 18400692, 15345686, 17123464, 11416204 Closed in the default model.

1234. Transport of Guanidinoacetic Acid
   chloride [extracellular] + 2 Na+ [extracellular] + guanidinoacetate [extracellular] -> chloride [cytosol] + guanidinoacetate [cytosol] + 2 Na+ [cytosol] Closed in the default model.

1235. Transport of Guanidinoacetic Acid
   guanidinoacetate [extracellular] <-> guanidinoacetate [cytosol]

1236. Carnitine Transport by Atb0
   chloride [extracellular] + L-carnitine [extracellular] + 2 Na+ [extracellular] -> chloride [cytosol] + L-carnitine [cytosol] + 2 Na+ [cytosol]
   Genes: SLC6A14 Closed in the default model.

1237. MAR08676
   L-carnitine [cytosol] <-> L-carnitine [extracellular]
   Genes: SLC22A4 or SLC22A5

1238. MAR08677
   L-carnitine [extracellular] + Na+ [extracellular] -> L-carnitine [cytosol] + Na+ [cytosol]
   Genes: SLC22A16 or SLC22A15 or SLC22A5 Closed in the default model.

1239. MAR00158
   butyryl-CoA [mitochondria] + L-carnitine [cytosol] -> butyryl-CoA [cytosol] + L-carnitine [mitochondria]
   Genes: ELOVL5 or AGPAT4 or PNPLA3 or TAFAZZIN or LPCAT3 or LPGAT1 or MBOAT7 or ESCO1 or MBOAT2 or EGFR or OXSM or AGPAT3 or SLC33A1 or ELOVL6 or ESCO2 or LPCAT4 or HYAL3 or ELOVL2
   Evidence: PMID 14598172, 6361812, 8132483 Closed in the default model.

1240. MAR00157
   butyryl-CoA [cytosol] -> butyryl-CoA [mitochondria] Closed in the default model.

1241. Transport of Hexadecenoate (N-C16:1) via Carnitine Antiport, Mitochondrial, EC 2.7.1.91
   L-carnitine [mitochondria] + palmitolate [cytosol] -> L-carnitine [cytosol] + palmitolate [mitochondria]
   Evidence: PMID 22041191 Closed in the default model.

1242. MAR02590
   L-carnitine [cytosol] -> L-carnitine [mitochondria]
   Genes: SLC25A20 or SLC22A5
   Evidence: PMID 10460205, 1296165, 16288981, 17466261, 2199597, 6219439, 6361812, 8353366 Closed in the default model.

1243. MAR03026
   L-carnitine [cytosol] <-> L-carnitine [peroxisome]
   Genes: SLC22A5
   Evidence: PMID 10460205, 1296165, 16288981, 17466261, 2199597, 6219439, 6361812, 8353366

1244. Esterification of Butyrylcoa to Butyrylcarnitine for Transport
   butyryl-CoA + L-carnitine <-> CoA + O-butanoylcarnitine  (peroxisome)
   Genes: CROT
   Evidence: PMID 11356164, 15492013

1245. Transport of Bytyrylcarnitine from Peroxisomes
   O-butanoylcarnitine [peroxisome] <-> O-butanoylcarnitine [cytosol]
   Genes: SLC25A20
   Evidence: PMID 11257506

1246. Transport of Bytyrylcarnitine into Mitochondrial Matrix
   O-butanoylcarnitine [cytosol] -> O-butanoylcarnitine [mitochondria]
   Genes: SLC25A20
   Evidence: PMID 11257506 Closed in the default model.

1247. Transport of Butyryl Carnitine
   O-butanoylcarnitine [extracellular] <-> O-butanoylcarnitine [cytosol]

1248. Esterification of Of Hexanoylcoa for Transport into Cytosol
   hexanoyl-CoA + L-carnitine -> CoA + Hexanoyl Carnitine  (peroxisome)
   Genes: CROT
   Evidence: PMID 15492013 Closed in the default model.

1249. Transport of Hexanoylcarnitine into Cytosol
   Hexanoyl Carnitine [peroxisome] -> Hexanoyl Carnitine [cytosol]
   Genes: SLC25A20
   Evidence: PMID 11257506 Closed in the default model.

1250. Transport of Hexanoyl Carnitine
   Hexanoyl Carnitine [extracellular] <-> Hexanoyl Carnitine [cytosol]

1251. MAR02777
   L-carnitine [cytosol] <-> L-carnitine [endoplasmic reticulum]
   Genes: SLC22A5
   Evidence: PMID 10460205, 1296165, 16288981, 17466261, 2199597, 6219439, 6361812, 8353366

1252. Utilized Transport
   arachidonate [cytosol] + L-carnitine [endoplasmic reticulum] -> arachidonate [endoplasmic reticulum] + L-carnitine [cytosol]
   Evidence: PMID 17466261 Closed in the default model.

1253. Intracellular Transport
   arachidonate [cytosol] <-> arachidonate [endoplasmic reticulum]

1254. L-Carnitine Outward Transport (H+ Antiport)
   H+ [extracellular] + L-carnitine [cytosol] -> H+ [cytosol] + L-carnitine [extracellular]
   Genes: SLC22A4
   Evidence: PMID 12883891 Closed in the default model.

1255. Transport of Hexadecenoate (N-C16:1) via Carnitine Antiport, EC 2.7.8.27
   L-carnitine [extracellular] + palmitolate [cytosol] -> L-carnitine [cytosol] + palmitolate [extracellular]
   Evidence: PMID 22041191 Closed in the default model.

1256. Facilitated Diffusion
   L-carnitine [cytosol] + L-palmitoylcarnitine [peroxisome] -> L-carnitine [peroxisome] + L-palmitoylcarnitine [cytosol]
   Evidence: PMID 14598172, 1735445, 18406340, 1988962, 2351134, 2355017, 6361812, 7892212, 8132483 Closed in the default model.

1257. Transport of L-Palmitoylcarnitine
   L-palmitoylcarnitine [cytosol] + Na+ [cytosol] -> Na+ [extracellular] + L-palmitoylcarnitine [extracellular]
   Genes: SLC22A5 Closed in the default model.

1258. Transport of L-Palmitoylcarnitine
   L-palmitoylcarnitine [extracellular] <-> L-palmitoylcarnitine [cytosol]

1259. Facilitated Diffusion
   L-carnitine [cytosol] + linoleic-carnitine [peroxisome] -> L-carnitine [peroxisome] + linoleic-carnitine [cytosol]
   Evidence: PMID 14598172, 1735445, 18406340, 1988962, 2351134, 2355017, 6361812, 7892212, 8132483 Closed in the default model.

1260. Transport of Linoleyl Carnitine, Sodium Symport, EC 3.1.1.4
   linoleic-carnitine [cytosol] + Na+ [cytosol] -> Na+ [extracellular] + linoleic-carnitine [extracellular] Closed in the default model.

1261. Transport of Linoleyl Carnitine, Diffusion
   linoleic-carnitine [cytosol] <-> linoleic-carnitine [extracellular]

1262. Transport of Linoleyl Carnitine
   linoleic-carnitine [extracellular] -> linoleic-carnitine [cytosol] Closed in the default model.

1263. Facilitated Diffusion
   L-carnitine [cytosol] + arachidonyl-carnitine [peroxisome] -> arachidonyl-carnitine [cytosol] + L-carnitine [peroxisome]
   Evidence: PMID 14598172, 1735445, 18406340, 1988962, 2351134, 2355017, 6361812, 7892212, 8132483 Closed in the default model.

1264. Utilized Transport
   L-carnitine [endoplasmic reticulum] + oleate [cytosol] <-> L-carnitine [cytosol] + oleate [endoplasmic reticulum]
   Evidence: PMID 17466261

1265. Utilized Transport
   gamma-linolenate [endoplasmic reticulum] + L-carnitine [cytosol] -> gamma-linolenate [cytosol] + L-carnitine [endoplasmic reticulum]
   Evidence: PMID 17466261 Closed in the default model.

1266. MAR00403
   ATP [cytosol] + gamma-linolenate [cytosol] + H2O [cytosol] -> ADP [cytosol] + gamma-linolenate [extracellular] + H+ [cytosol] + Pi [cytosol]
   Genes: ABCA1
   Evidence: PMID 16858612

1267. MAR00016
   0.0001 (10Z)-heptadecenoic acid + 0.0023 (11Z,14Z)-eicosadienoic acid + 0.0003 (11Z,14Z,17Z)-eicosatrienoic acid + 0.0002 (13Z)-eicosenoic acid + 0.003 (13Z)-octadecenoic acid + 0.0001 (13Z,16Z)-docosadienoic acid + 0.0001 (4Z,7Z,10Z,13Z,16Z)-DPA + 0.0001 (6Z,9Z)-octadecadienoic acid + 0.0001 (6Z,9Z,12Z,15Z,18Z)-TPA + 0.0001 (6Z,9Z,12Z,15Z,18Z,21Z)-THA + 0.0001 (7Z)-octadecenoic acid + 0.0004 (7Z)-tetradecenoic acid + 0.0023 (9E)-tetradecenoic acid + 0.0001 (9Z,12Z,15Z,18Z)-TTA + 0.0001 (9Z,12Z,15Z,18Z,21Z)-TPA + 0.0001 10,13,16,19-docosatetraenoic acid + 0.0001 10,13,16-docosatriynoic acid + 0.0001 12,15,18,21-tetracosatetraenoic acid + 0.0001 13,16,19-docosatrienoic acid + 0.0045 7-palmitoleic acid + 0.0002 8,11-eicosadienoic acid + 0.001 9-eicosenoic acid + 0.0037 9-heptadecylenic acid + 0.0008 adrenic acid + 0.0051 arachidonate + 0.0002 behenic acid + 0.0001 cerotic acid + 0.0001 cis-cetoleic acid + 0.0002 cis-erucic acid + 0.0046 cis-gondoic acid + 0.0204 cis-vaccenic acid + 0.0012 DHA + 0.0021 dihomo-gamma-linolenate + 0.0009 DPA + 0.0009 eicosanoate + 0.0001 elaidate + 0.0009 EPA + 0.0005 gamma-linolenate + 0.0001 henicosanoic acid + 0.0061 lauric acid + 0.0001 lignocerate + 0.1573 linoleate + 0.0073 linolenate + 0.0001 margaric acid + 0.0001 mead acid + 0.035 myristic acid + 0.0001 nervonic acid + 0.0001 nonadecylic acid + 0.383 oleate + 0.0004 omega-3-arachidonic acid + 0.2478 palmitate + 0.0395 palmitolate + 0.0039 pentadecylic acid + 0.0001 physeteric acid + 0.0613 stearate + 0.0001 stearidonic acid + 0.0001 tricosanoic acid + 0.0001 tridecylic acid + 0.0001 ximenic acid -> NEFA blood pool out  (extracellular) Closed in the default model.

1268. MAR00400
   gamma-linolenate [extracellular] -> gamma-linolenate [cytosol]
   Genes: SLC27A6 or FABP3 or SLC27A1 or CD36 or SLC27A3 or FABP2 or FABP1 or FABP7 or FABP5 or SLC27A4 or FABP6 or FABP4 or FABP12 or FABP9
   Evidence: PMID 12883891, 12856180, 11023036, 1554704, 18021224, 4553030, 793184, 8725559, 8781017, 12739169 Closed in the default model.

1269. Utilized Transport
   L-carnitine [endoplasmic reticulum] + palmitate [cytosol] -> L-carnitine [cytosol] + palmitate [endoplasmic reticulum]
   Evidence: PMID 17466261 Closed in the default model.

1270. Utilized Transport
   L-carnitine [cytosol] + linolenate [endoplasmic reticulum] -> L-carnitine [endoplasmic reticulum] + linolenate [cytosol]
   Evidence: PMID 17466261 Closed in the default model.

1271. Utilized Transport
   L-carnitine [endoplasmic reticulum] + stearidonic acid [cytosol] -> L-carnitine [cytosol] + stearidonic acid [endoplasmic reticulum]
   Evidence: PMID 17466261 Closed in the default model.

1272. Utilized Transport
   L-carnitine [endoplasmic reticulum] + palmitolate [cytosol] <-> L-carnitine [cytosol] + palmitolate [endoplasmic reticulum]
   Evidence: PMID 17466261

1273. Utilized Transport
   dihomo-gamma-linolenate [endoplasmic reticulum] + L-carnitine [cytosol] -> dihomo-gamma-linolenate [cytosol] + L-carnitine [endoplasmic reticulum]
   Evidence: PMID 17466261 Closed in the default model.

1274. MAR00407
   ATP [cytosol] + dihomo-gamma-linolenate [cytosol] + H2O [cytosol] -> ADP [cytosol] + dihomo-gamma-linolenate [extracellular] + H+ [cytosol] + Pi [cytosol]
   Genes: ABCA1
   Evidence: PMID 16858612 Closed in the default model.

1275. MAR00404
   dihomo-gamma-linolenate [extracellular] -> dihomo-gamma-linolenate [cytosol]
   Genes: SLC27A6 or FABP3 or SLC27A1 or CD36 or SLC27A3 or FABP2 or FABP1 or FABP7 or FABP5 or SLC27A4 or FABP6 or FABP4 or FABP12 or FABP9
   Evidence: PMID 12856180, 12883891, 11023036, 1554704, 18021224, 4553030, 793184, 8725559, 8781017, 12739169

1276. Utilized Transport
   L-carnitine [endoplasmic reticulum] + linoleate [cytosol] -> L-carnitine [cytosol] + linoleate [endoplasmic reticulum]
   Evidence: PMID 17466261 Closed in the default model.

1277. MAR00351
   ATP [cytosol] + H2O [cytosol] + linolenate [cytosol] -> ADP [cytosol] + H+ [cytosol] + linolenate [extracellular] + Pi [cytosol]
   Genes: ABCA1
   Evidence: PMID 16858612 Closed in the default model.

1278. MAR00348
   linolenate [extracellular] -> linolenate [cytosol]
   Genes: SLC27A6 or FABP3 or SLC27A1 or CD36 or SLC27A3 or FABP2 or FABP1 or FABP7 or FABP5 or SLC27A4 or FABP6 or FABP4 or FABP12 or FABP9
   Evidence: PMID 12883891, 12856180, 11023036, 1554704, 18021224, 4553030, 793184, 8725559, 8781017, 12739169

1279. Palmitate Er Export
   palmitate [endoplasmic reticulum] -> palmitate [cytosol]

1280. MAR00224
   ATP [cytosol] + H2O [cytosol] + palmitate [cytosol] -> ADP [cytosol] + H+ [cytosol] + palmitate [extracellular] + Pi [cytosol]
   Genes: ABCA1
   Evidence: PMID 16858612

1281. MAR00216
   palmitate [extracellular] -> palmitate [cytosol]
   Genes: SLC27A6 or FABP3 or SLC27A1 or CD36 or SLC27A3 or FABP2 or FABP1 or FABP7 or FABP5 or SLC27A4 or FABP6 or FABP4 or FABP12 or FABP9
   Evidence: PMID 12883891, 12856180, 11023036, 1554704, 18021224, 4553030, 793184, 8725559, 8781017, 12739169 Closed in the default model.

1282. ATP-Binding Cassette (ABC) Tcdb:3.A.1.203.3
   ATP [cytosol] + H2O [cytosol] + palmitate [cytosol] -> ADP [cytosol] + H+ [cytosol] + palmitate [peroxisome] + Pi [cytosol]
   Genes: ABCD1
   Evidence: PMID 18619829 Closed in the default model.

1283. MAR09678
   palmitate [peroxisome] -> palmitate [cytosol] Closed in the default model.

1284. MAR08939, EC 6.2.1.-
   Na+ [extracellular] + palmitate [extracellular] -> Na+ [cytosol] + palmitate [cytosol]
   Genes: SLC27A6 or SLC27A1 or SLC27A3 or SLC27A4 Closed in the default model.

1285. Transport of Hexadecanoate
   ATP [cytosol] + CoA [cytosol] + palmitate [extracellular] -> AMP [cytosol] + palmitoyl-CoA [cytosol] + PPi [cytosol]
   Genes: SLC27A4
   Evidence: PMID 10518211, 20086080, 12856180, 26635907 Closed in the default model.

1286. MAR03011
   ATP [cytosol] + H2O [cytosol] + palmitoyl-CoA [cytosol] -> ADP [cytosol] + H+ [cytosol] + palmitoyl-CoA [peroxisome] + Pi [cytosol]
   Genes: IDH3G or PDZD4 or ABCD1 or SLC6A8 or PNCK or DUSP9 or SSR4 or SRPK3 or BCAP31 or PLXNB3 or L1CAM
   Evidence: PMID 18619829 Closed in the default model.

1287. Fatty Acid Intracellular Transport
   palmitoyl-CoA [cytosol] -> palmitoyl-CoA [peroxisome] Closed in the default model.

1288. Transport of Palmitoyl Coenzyme A
   2 palmitoyl-CoA [cytosol] <-> 2 palmitoyl-CoA [endoplasmic reticulum]
   Genes: FABP1
   Evidence: PMID 9555061, 18511927, 9054409, 9082452, 19019918

1289. Transport of Octadecenoyl Coeznyme A into the Enterocytes
   2 oleate [cytosol] <-> 2 oleate [endoplasmic reticulum]
   Genes: FABP1
   Evidence: PMID 9555061, 18511927, 9054409, 9082452, 19019918

1290. MAR00225
   palmitolate [extracellular] -> palmitolate [cytosol]
   Genes: SLC27A6 or FABP3 or SLC27A1 or CD36 or SLC27A3 or FABP2 or FABP1 or FABP7 or FABP5 or SLC27A4 or FABP6 or FABP4 or FABP12 or FABP9
   Evidence: PMID 12856180, 12883891, 11023036, 1554704, 18021224, 4553030, 793184, 8725559, 8781017, 12739169 Closed in the default model.

1291. MAR00231
   ATP [cytosol] + H2O [cytosol] + palmitolate [cytosol] -> ADP [cytosol] + H+ [cytosol] + palmitolate [extracellular] + Pi [cytosol]
   Genes: ABCA1
   Evidence: PMID 16858612

1292. MAR01331
   prostaglandin D2 [cytosol] <-> prostaglandin D2 [endoplasmic reticulum]

1293. MAR06262
   prostaglandin B2 [cytosol] -> prostaglandin B2 [extracellular]
   Genes: SLC22A10
   Evidence: PMID 12883891, 12856180, 11023036, 1554704, 18021224, 4553030, 793184, 8725559, 8781017, 12739169 Closed in the default model.

1294. MAR06172
   glutathionyl-leukotriene C4 [cytosol] + HCO3- [cytosol] + prostaglandin B2 [extracellular] -> glutathionyl-leukotriene C4 [extracellular] + HCO3- [extracellular] + prostaglandin B2 [cytosol]
   Genes: SLCO1B1
   Evidence: PMID 14579113, 11076396 Closed in the default model.

1295. MAR06174
   HCO3- [cytosol] + prostaglandin B2 [extracellular] + S-glutathionyl-ethacrynic acid [cytosol] -> HCO3- [extracellular] + prostaglandin B2 [cytosol] + S-glutathionyl-ethacrynic acid [extracellular]
   Genes: SLCO1B1
   Evidence: PMID 14579113, 11076396 Closed in the default model.

1296. MAR06227
   GSH [cytosol] + HCO3- [cytosol] + prostaglandin B2 [extracellular] -> GSH [extracellular] + HCO3- [extracellular] + prostaglandin B2 [cytosol]
   Genes: SLCO2A1
   Evidence: PMID 11076394, 11076396, 14579113 Closed in the default model.

1297. MAR06256
   leukotriene F4 [cytosol] -> leukotriene F4 [extracellular]
   Genes: SLC22A10
   Evidence: PMID 12883891, 12856180, 11023036, 1554704, 18021224, 4553030, 793184, 8725559, 8781017, 12739169 Closed in the default model.

1298. MAR06157
   glutathionyl-leukotriene C4 [cytosol] + HCO3- [cytosol] + leukotriene F4 [extracellular] -> glutathionyl-leukotriene C4 [extracellular] + HCO3- [extracellular] + leukotriene F4 [cytosol]
   Genes: SLCO1B1
   Evidence: PMID 14579113, 11076396 Closed in the default model.

1299. MAR06159
   HCO3- [cytosol] + leukotriene F4 [extracellular] + S-glutathionyl-ethacrynic acid [cytosol] -> HCO3- [extracellular] + leukotriene F4 [cytosol] + S-glutathionyl-ethacrynic acid [extracellular]
   Genes: SLCO1B1
   Evidence: PMID 14579113, 11076396 Closed in the default model.

1300. MAR06223
   GSH [cytosol] + HCO3- [cytosol] + leukotriene F4 [extracellular] -> GSH [extracellular] + HCO3- [extracellular] + leukotriene F4 [cytosol]
   Genes: SLCO2A1
   Evidence: PMID 11076394, 11076396, 14579113 Closed in the default model.

1301. MAR06255
   leukotriene B4 [cytosol] -> leukotriene B4 [extracellular]
   Genes: SLC22A10
   Evidence: PMID 12883891, 12856180, 11023036, 1554704, 18021224, 4553030, 793184, 8725559, 8781017, 12739169 Closed in the default model.

1302. MAR06151
   glutathionyl-leukotriene C4 [cytosol] + HCO3- [cytosol] + leukotriene B4 [extracellular] -> glutathionyl-leukotriene C4 [extracellular] + HCO3- [extracellular] + leukotriene B4 [cytosol]
   Genes: SLCO1B1
   Evidence: PMID 14579113, 11076396 Closed in the default model.

1303. MAR01104
   leukotriene B4 [cytosol] <-> leukotriene B4 [peroxisome]

1304. MAR08915
   leukotriene B4 [cytosol] <-> leukotriene B4 [endoplasmic reticulum]

1305. MAR06153
   HCO3- [cytosol] + leukotriene B4 [extracellular] + S-glutathionyl-ethacrynic acid [cytosol] -> HCO3- [extracellular] + leukotriene B4 [cytosol] + S-glutathionyl-ethacrynic acid [extracellular]
   Genes: SLCO1B1
   Evidence: PMID 14579113, 11076396 Closed in the default model.

1306. MAR06222
   GSH [cytosol] + HCO3- [cytosol] + leukotriene B4 [extracellular] -> GSH [extracellular] + HCO3- [extracellular] + leukotriene B4 [cytosol]
   Genes: SLCO2A1
   Evidence: PMID 11076394, 11076396, 14579113 Closed in the default model.

1307. Bile Acid Intracellular Transport, EC 3.2.1.26
   taurocholate [peroxisome] <-> taurocholate [cytosol]

1308. MAR06135
   dehydroepiandrosterone sulfate [extracellular] + HCO3- [cytosol] + S-glutathionyl-ethacrynic acid [cytosol] -> dehydroepiandrosterone sulfate [cytosol] + HCO3- [extracellular] + S-glutathionyl-ethacrynic acid [extracellular]
   Genes: SLCO1B1
   Evidence: PMID 14579113, 11076396 Closed in the default model.

1309. MAR06249
   dehydroepiandrosterone sulfate [extracellular] -> dehydroepiandrosterone sulfate [cytosol]
   Genes: ABCC11 or SLCO2B1
   Evidence: PMID 12883891, 12856180, 11023036, 1554704, 18021224, 4553030, 793184, 8725559, 8781017, 12739169 Closed in the default model.

1310. MAR08847
   dehydroepiandrosterone sulfate [extracellular] + HCO3- [cytosol] -> dehydroepiandrosterone sulfate [cytosol] + HCO3- [extracellular]
   Genes: SLCO1A2 or SLCO1B3 or SLCO1B1 or SLCO2B1 Closed in the default model.

1311. MAR06130
   estrone 3-sulfate [extracellular] + glutathionyl-leukotriene C4 [cytosol] + HCO3- [cytosol] -> estrone 3-sulfate [cytosol] + glutathionyl-leukotriene C4 [extracellular] + HCO3- [extracellular]
   Genes: SLCO1B1
   Evidence: PMID 14579113, 11076396 Closed in the default model.

1312. MAR06132
   estrone 3-sulfate [extracellular] + HCO3- [cytosol] + S-glutathionyl-ethacrynic acid [cytosol] -> estrone 3-sulfate [cytosol] + HCO3- [extracellular] + S-glutathionyl-ethacrynic acid [extracellular]
   Genes: SLCO1B1
   Evidence: PMID 14579113, 11076396 Closed in the default model.

1313. MAR06248
   estrone 3-sulfate [extracellular] -> estrone 3-sulfate [cytosol]
   Genes: SLCO2B1
   Evidence: PMID 12883891, 12856180, 11023036, 1554704, 18021224, 4553030, 793184, 8725559, 8781017, 12739169 Closed in the default model.

1314. MAR07946
   estrone 3-sulfate [extracellular] + 2 Na+ [extracellular] -> estrone 3-sulfate [cytosol] + 2 Na+ [cytosol]
   Genes: SLC10A1 or SLC10A2 Closed in the default model.

1315. Estrone-Sulphate Transport by ABCa8
   ATP [cytosol] + estrone 3-sulfate [extracellular] + H2O [cytosol] -> ADP [cytosol] + estrone 3-sulfate [cytosol] + H+ [cytosol] + Pi [cytosol]
   Genes: ABCA8 Closed in the default model.

1316. MAR04868
   malate [cytosol] + sulfite [mitochondria] -> malate [mitochondria] + sulfite [cytosol]
   Genes: SLC25A10
   Evidence: PMID 14598172, 10585886, 4424886, 4441366, 5099217, 8329439 Closed in the default model.

1317. MAR06522
   malate [cytosol] + thiosulfate [mitochondria] -> malate [mitochondria] + thiosulfate [cytosol]
   Genes: SLC25A10 Closed in the default model.

1318. Transport of L-Malate
   malate [extracellular] <-> malate [cytosol]

1319. Transport of L-2-Aminoadipate
   L-2-aminoadipate [extracellular] <-> L-2-aminoadipate [cytosol]

1320. MAR04977
   acetoacetate [cytosol] + H+ [cytosol] -> acetoacetate [mitochondria] + H+ [mitochondria]
   Genes: SLC16A1
   Evidence: PMID 12739169, 18305372

1321. Acetoacetate Intracellular Transport Unknown Mechanism, EC 2.3.1.16
   acetoacetate [cytosol] <-> acetoacetate [peroxisome]

1322. MAR05016
   (R)-3-hydroxybutanoate [cytosol] + H+ [cytosol] -> (R)-3-hydroxybutanoate [mitochondria] + H+ [mitochondria]
   Genes: SLC16A1
   Evidence: PMID 12739169, 18305372

1323. MAR05015
   (R)-3-hydroxybutanoate [mitochondria] + H+ [inner mitochondria] -> (R)-3-hydroxybutanoate [cytosol] + H+ [mitochondria]

1324. MAR05442
   ATP [cytosol] + GSH [cytosol] + H2O [cytosol] -> ADP [cytosol] + GSH [extracellular] + H+ [cytosol] + Pi [cytosol]
   Genes: ABCC5 Closed in the default model.

1325. MAR06218
   arachidonate [extracellular] + GSH [cytosol] + HCO3- [cytosol] -> arachidonate [cytosol] + GSH [extracellular] + HCO3- [extracellular]
   Genes: SLCO2A1
   Evidence: PMID 11076394, 11076396, 14579113 Closed in the default model.

1326. MAR00411
   arachidonate [cytosol] + ATP [cytosol] + H2O [cytosol] -> ADP [cytosol] + arachidonate [extracellular] + H+ [cytosol] + Pi [cytosol]
   Genes: ABCA1
   Evidence: PMID 16858612 Closed in the default model.

1327. MAR00408
   arachidonate [extracellular] -> arachidonate [cytosol]
   Genes: SLC27A6 or FABP3 or SLC27A1 or CD36 or SLC27A3 or FABP2 or FABP1 or FABP7 or FABP5 or SLC27A4 or FABP6 or FABP4 or FABP12 or FABP9
   Evidence: PMID 12883891, 12856180, 11023036, 1554704, 18021224, 4553030, 793184, 8725559, 8781017, 12739169

1328. MAR00984
   arachidonate [cytosol] <-> arachidonate [nucleus]

1329. ATP-Binding Cassette (ABC) Tcdb:3.A.1.203.3
   arachidonate [cytosol] + ATP [cytosol] + H2O [cytosol] -> ADP [cytosol] + arachidonate [peroxisome] + H+ [cytosol] + Pi [cytosol]
   Genes: ABCD1
   Evidence: PMID 18619829

1330. MAR06123
   arachidonate [extracellular] + glutathionyl-leukotriene C4 [cytosol] + HCO3- [cytosol] -> arachidonate [cytosol] + glutathionyl-leukotriene C4 [extracellular] + HCO3- [extracellular]
   Genes: SLCO1B1
   Evidence: PMID 14579113, 11076396 Closed in the default model.

1331. MAR06124
   arachidonate [extracellular] + HCO3- [cytosol] + S-glutathionyl-2-4-dinitrobenzene [cytosol] -> arachidonate [cytosol] + HCO3- [extracellular] + S-glutathionyl-2-4-dinitrobenzene [extracellular]
   Genes: SLCO1B1
   Evidence: PMID 14579113, 11076396 Closed in the default model.

1332. MAR06125
   arachidonate [extracellular] + HCO3- [cytosol] + S-glutathionyl-ethacrynic acid [cytosol] -> arachidonate [cytosol] + HCO3- [extracellular] + S-glutathionyl-ethacrynic acid [extracellular]
   Genes: SLCO1B1
   Evidence: PMID 14579113, 11076396 Closed in the default model.

1333. MAR08943, EC 6.2.1.-
   arachidonate [extracellular] + Na+ [extracellular] -> arachidonate [cytosol] + Na+ [cytosol]
   Genes: SLC27A6 or SLC27A1 or SLC27A3 or SLC27A4 Closed in the default model.

1334. Arachidonate (N-C18:1) Transport by FATP
   arachidonate [extracellular] + ATP [cytosol] + CoA [cytosol] -> AMP [cytosol] + arachidonyl-CoA [cytosol] + PPi [cytosol]
   Genes: SLC27A1 or SLC27A4

1335. MAR03014
   arachidonyl-CoA [cytosol] + ATP [cytosol] + H2O [cytosol] -> ADP [cytosol] + arachidonyl-CoA [peroxisome] + H+ [cytosol] + Pi [cytosol]
   Genes: IDH3G or PDZD4 or ABCD1 or SLC6A8 or PNCK or DUSP9 or SSR4 or SRPK3 or BCAP31 or PLXNB3 or L1CAM
   Evidence: PMID 18619829 Closed in the default model.

1336. Fatty Acid Intracellular Transport, EC 2.3.1.21
   arachidonyl-CoA [cytosol] -> arachidonyl-CoA [peroxisome] Closed in the default model.

1337. MAR06219
   GSH [cytosol] + HCO3- [cytosol] + LTD4 [extracellular] -> GSH [extracellular] + HCO3- [extracellular] + LTD4 [cytosol]
   Genes: SLCO2A1
   Evidence: PMID 11076394, 11076396, 14579113 Closed in the default model.

1338. MAR06251
   LTD4 [cytosol] -> LTD4 [extracellular]
   Evidence: PMID 12883891, 12856180, 11023036, 1554704, 18021224, 4553030, 793184, 8725559, 8781017, 12739169 Closed in the default model.

1339. MAR06139
   glutathionyl-leukotriene C4 [cytosol] + HCO3- [cytosol] + LTD4 [extracellular] -> glutathionyl-leukotriene C4 [extracellular] + HCO3- [extracellular] + LTD4 [cytosol]
   Genes: SLCO1B1
   Evidence: PMID 14579113, 11076396 Closed in the default model.

1340. MAR08553
   LTD4 [cytosol] -> LTD4 [endoplasmic reticulum] Closed in the default model.

1341. MAR06140
   HCO3- [cytosol] + LTD4 [extracellular] + S-glutathionyl-2-4-dinitrobenzene [cytosol] -> HCO3- [extracellular] + LTD4 [cytosol] + S-glutathionyl-2-4-dinitrobenzene [extracellular]
   Genes: SLCO1B1
   Evidence: PMID 14579113, 11076396 Closed in the default model.

1342. MAR06141
   HCO3- [cytosol] + LTD4 [extracellular] + S-glutathionyl-ethacrynic acid [cytosol] -> HCO3- [extracellular] + LTD4 [cytosol] + S-glutathionyl-ethacrynic acid [extracellular]
   Genes: SLCO1B1
   Evidence: PMID 14579113, 11076396 Closed in the default model.

1343. MAR06221
   GSH [cytosol] + HCO3- [cytosol] + leukotriene A4 [extracellular] -> GSH [extracellular] + HCO3- [extracellular] + leukotriene A4 [cytosol]
   Genes: SLCO2A1
   Evidence: PMID 11076394, 11076396, 14579113 Closed in the default model.

1344. MAR06254
   leukotriene A4 [cytosol] -> leukotriene A4 [extracellular]
   Genes: SLC22A10
   Evidence: PMID 12883891, 12856180, 11023036, 1554704, 18021224, 4553030, 793184, 8725559, 8781017, 12739169 Closed in the default model.

1345. MAR06148
   glutathionyl-leukotriene C4 [cytosol] + HCO3- [cytosol] + leukotriene A4 [extracellular] -> glutathionyl-leukotriene C4 [extracellular] + HCO3- [extracellular] + leukotriene A4 [cytosol]
   Genes: SLCO1B1
   Evidence: PMID 14579113, 11076396 Closed in the default model.

1346. MAR01094
   leukotriene A4 [cytosol] -> leukotriene A4 [nucleus] Closed in the default model.

1347. MAR08914
   leukotriene A4 [cytosol] -> leukotriene A4 [endoplasmic reticulum] Closed in the default model.

1348. MAR06149
   HCO3- [cytosol] + leukotriene A4 [extracellular] + S-glutathionyl-2-4-dinitrobenzene [cytosol] -> HCO3- [extracellular] + leukotriene A4 [cytosol] + S-glutathionyl-2-4-dinitrobenzene [extracellular]
   Genes: SLCO1B1
   Evidence: PMID 14579113, 11076396 Closed in the default model.

1349. MAR06150
   HCO3- [cytosol] + leukotriene A4 [extracellular] + S-glutathionyl-ethacrynic acid [cytosol] -> HCO3- [extracellular] + leukotriene A4 [cytosol] + S-glutathionyl-ethacrynic acid [extracellular]
   Genes: SLCO1B1
   Evidence: PMID 14579113, 11076396 Closed in the default model.

1350. MAR06224
   GSH [cytosol] + HCO3- [cytosol] + prostaglandin A1 [extracellular] -> GSH [extracellular] + HCO3- [extracellular] + prostaglandin A1 [cytosol]
   Genes: SLCO2A1
   Evidence: PMID 11076394, 11076396, 14579113 Closed in the default model.

1351. MAR06259
   prostaglandin A1 [cytosol] <-> prostaglandin A1 [extracellular]
   Genes: SLC22A10
   Evidence: PMID 12883891, 12856180, 11023036, 1554704, 18021224, 4553030, 793184, 8725559, 8781017, 12739169

1352. MAR06163
   glutathionyl-leukotriene C4 [cytosol] + HCO3- [cytosol] + prostaglandin A1 [extracellular] -> glutathionyl-leukotriene C4 [extracellular] + HCO3- [extracellular] + prostaglandin A1 [cytosol]
   Genes: SLCO1B1
   Evidence: PMID 14579113, 11076396 Closed in the default model.

1353. MAR06164
   HCO3- [cytosol] + prostaglandin A1 [extracellular] + S-glutathionyl-2-4-dinitrobenzene [cytosol] -> HCO3- [extracellular] + prostaglandin A1 [cytosol] + S-glutathionyl-2-4-dinitrobenzene [extracellular]
   Genes: SLCO1B1
   Evidence: PMID 14579113, 11076396 Closed in the default model.

1354. MAR06165
   HCO3- [cytosol] + prostaglandin A1 [extracellular] + S-glutathionyl-ethacrynic acid [cytosol] -> HCO3- [extracellular] + prostaglandin A1 [cytosol] + S-glutathionyl-ethacrynic acid [extracellular]
   Genes: SLCO1B1
   Evidence: PMID 14579113, 11076396 Closed in the default model.

1355. MAR06226
   GSH [cytosol] + HCO3- [cytosol] + prostaglandin B1 [extracellular] -> GSH [extracellular] + HCO3- [extracellular] + prostaglandin B1 [cytosol]
   Genes: SLCO2A1
   Evidence: PMID 11076394, 11076396, 14579113 Closed in the default model.

1356. MAR06261
   prostaglandin B1 [cytosol] -> prostaglandin B1 [extracellular]
   Genes: SLC22A10
   Evidence: PMID 12883891, 12856180, 11023036, 1554704, 18021224, 4553030, 793184, 8725559, 8781017, 12739169 Closed in the default model.

1357. MAR06169
   glutathionyl-leukotriene C4 [cytosol] + HCO3- [cytosol] + prostaglandin B1 [extracellular] -> glutathionyl-leukotriene C4 [extracellular] + HCO3- [extracellular] + prostaglandin B1 [cytosol]
   Genes: SLCO1B1
   Evidence: PMID 14579113, 11076396 Closed in the default model.

1358. MAR06170
   HCO3- [cytosol] + prostaglandin B1 [extracellular] + S-glutathionyl-2-4-dinitrobenzene [cytosol] -> HCO3- [extracellular] + prostaglandin B1 [cytosol] + S-glutathionyl-2-4-dinitrobenzene [extracellular]
   Genes: SLCO1B1
   Evidence: PMID 14579113, 11076396 Closed in the default model.

1359. MAR06171
   HCO3- [cytosol] + prostaglandin B1 [extracellular] + S-glutathionyl-ethacrynic acid [cytosol] -> HCO3- [extracellular] + prostaglandin B1 [cytosol] + S-glutathionyl-ethacrynic acid [extracellular]
   Genes: SLCO1B1
   Evidence: PMID 14579113, 11076396 Closed in the default model.

1360. MAR06228
   GSH [cytosol] + HCO3- [cytosol] + prostaglandin C1 [extracellular] -> GSH [extracellular] + HCO3- [extracellular] + prostaglandin C1 [cytosol]
   Genes: SLCO2A1
   Evidence: PMID 11076394, 11076396, 14579113 Closed in the default model.

1361. MAR06263
   prostaglandin C1 [cytosol] -> prostaglandin C1 [extracellular]
   Genes: SLC22A10
   Evidence: PMID 12883891, 12856180, 11023036, 1554704, 18021224, 4553030, 793184, 8725559, 8781017, 12739169 Closed in the default model.

1362. MAR06175
   glutathionyl-leukotriene C4 [cytosol] + HCO3- [cytosol] + prostaglandin C1 [extracellular] -> glutathionyl-leukotriene C4 [extracellular] + HCO3- [extracellular] + prostaglandin C1 [cytosol]
   Genes: SLCO1B1
   Evidence: PMID 14579113, 11076396 Closed in the default model.

1363. MAR06176
   HCO3- [cytosol] + prostaglandin C1 [extracellular] + S-glutathionyl-2-4-dinitrobenzene [cytosol] -> HCO3- [extracellular] + prostaglandin C1 [cytosol] + S-glutathionyl-2-4-dinitrobenzene [extracellular]
   Genes: SLCO1B1
   Evidence: PMID 14579113, 11076396 Closed in the default model.

1364. MAR06177
   HCO3- [cytosol] + prostaglandin C1 [extracellular] + S-glutathionyl-ethacrynic acid [cytosol] -> HCO3- [extracellular] + prostaglandin C1 [cytosol] + S-glutathionyl-ethacrynic acid [extracellular]
   Genes: SLCO1B1
   Evidence: PMID 14579113, 11076396 Closed in the default model.

1365. MAR06229
   GSH [cytosol] + HCO3- [cytosol] + prostaglandin C2 [extracellular] -> GSH [extracellular] + HCO3- [extracellular] + prostaglandin C2 [cytosol]
   Genes: SLCO2A1
   Evidence: PMID 11076394, 11076396, 14579113 Closed in the default model.

1366. MAR06264
   prostaglandin C2 [cytosol] -> prostaglandin C2 [extracellular]
   Genes: SLC22A10
   Evidence: PMID 12883891, 12856180, 11023036, 1554704, 18021224, 4553030, 793184, 8725559, 8781017, 12739169 Closed in the default model.

1367. MAR06178
   glutathionyl-leukotriene C4 [cytosol] + HCO3- [cytosol] + prostaglandin C2 [extracellular] -> glutathionyl-leukotriene C4 [extracellular] + HCO3- [extracellular] + prostaglandin C2 [cytosol]
   Genes: SLCO1B1
   Evidence: PMID 14579113, 11076396 Closed in the default model.

1368. MAR06179
   HCO3- [cytosol] + prostaglandin C2 [extracellular] + S-glutathionyl-2-4-dinitrobenzene [cytosol] -> HCO3- [extracellular] + prostaglandin C2 [cytosol] + S-glutathionyl-2-4-dinitrobenzene [extracellular]
   Genes: SLCO1B1
   Evidence: PMID 14579113, 11076396 Closed in the default model.

1369. MAR06180
   HCO3- [cytosol] + prostaglandin C2 [extracellular] + S-glutathionyl-ethacrynic acid [cytosol] -> HCO3- [extracellular] + prostaglandin C2 [cytosol] + S-glutathionyl-ethacrynic acid [extracellular]
   Genes: SLCO1B1
   Evidence: PMID 14579113, 11076396 Closed in the default model.

1370. MAR06230
   GSH [cytosol] + HCO3- [cytosol] + prostaglandin D1 [extracellular] -> GSH [extracellular] + HCO3- [extracellular] + prostaglandin D1 [cytosol]
   Genes: SLCO2A1
   Evidence: PMID 11076394, 11076396, 14579113 Closed in the default model.

1371. MAR06265
   prostaglandin D1 [cytosol] -> prostaglandin D1 [extracellular]
   Genes: SLC22A10
   Evidence: PMID 12883891, 12856180, 11023036, 1554704, 18021224, 4553030, 793184, 8725559, 8781017, 12739169 Closed in the default model.

1372. MAR06181
   glutathionyl-leukotriene C4 [cytosol] + HCO3- [cytosol] + prostaglandin D1 [extracellular] -> glutathionyl-leukotriene C4 [extracellular] + HCO3- [extracellular] + prostaglandin D1 [cytosol]
   Genes: SLCO1B1
   Evidence: PMID 14579113, 11076396 Closed in the default model.

1373. MAR06182
   HCO3- [cytosol] + prostaglandin D1 [extracellular] + S-glutathionyl-2-4-dinitrobenzene [cytosol] -> HCO3- [extracellular] + prostaglandin D1 [cytosol] + S-glutathionyl-2-4-dinitrobenzene [extracellular]
   Genes: SLCO1B1
   Evidence: PMID 14579113, 11076396 Closed in the default model.

Subsystem: Transport reactions